One subsystem of Path2Models BMID000000142734, a genome-scale metabolic model of alpha proteobacterium HIMB5: 13 reactions and 11 genes.
The model assigns no subsystems; reactions are grouped by the KEGG pathway of their KEGG reaction, so a group may be only a fragment of its pathway. Arrows are two-way because the pipeline did not curate directions.

1. Acetyl-CoA:acetyl-CoA C-acetyltransferase, EC 2.3.1.16, 2.3.1.9
   CoA + acetoacetyl-CoA(4-) <-> 2 acetyl-CoA(4-)  (intracellular)
   Genes: HIMB5_00012860

2. L-Alanine:3-oxopropanoate aminotransferase, EC 2.6.1.18
   L-alanine zwitterion + (S)-methylmalonate semialdehyde <-> (S)-3-aminoisobutyric acid zwitterion + pyruvate  (intracellular)
   Genes: HIMB5_00003930

3. L-Isoleucine:oxygen oxidoreductase (deaminating), EC 1.4.3.2
   H2O + L-isoleucine zwitterion + dioxygen <-> NH4(+) + hydrogen peroxide + (S)-3-methyl-2-oxovalerate  (intracellular)
   Genes: HIMB5_00001670

4. L-Isoleucine:2-oxoglutarate aminotransferase, EC 2.6.1.42, 2.6.1.67
   2-oxoglutarate + L-isoleucine zwitterion <-> (S)-3-methyl-2-oxovalerate + L-glutamate  (intracellular)
   Genes: HIMB5_00001670

5. R07603, EC 1.2.4.4
   2 H(+) + (S)-3-methyl-2-oxovalerate + Thiamine diphosphate <-> CO(2) + 2-Methyl-1-hydroxybutyl-TPP  (intracellular)
   Genes: HIMB5_00000210

6. R07604, EC 1.2.4.4
   H(+) + [Dihydrolipoyllysine-residue (2-methylpropanoyl)transferase] S-(2-methylbutanoyl)dihydrolipoyllysine + Thiamine diphosphate <-> 2-Methyl-1-hydroxybutyl-TPP + Enzyme N6-(lipoyl)lysine  (intracellular)
   Genes: HIMB5_00000210

7. enzyme N6-(dihydrolipoyl)lysine:NAD+ oxidoreductase, EC 1.8.1.4
   H(+) + NADH(2-) + Enzyme N6-(lipoyl)lysine <-> dihydrolipoylprotein + NAD(+)  (intracellular)
   Genes: HIMB5_00000210 or HIMB5_00000190 or HIMB5_00000200 or HIMB5_00011200 or HIMB5_00011210 or HIMB5_00012840 or HIMB5_00012850

8. (S)-2-methylbutanoyl-CoA:enzyme N6-(dihydrolipoyl)lysine S-(2-methylbutanoyl)transferase, EC 2.3.1.168
   dihydrolipoylprotein + 2-methylbutanoyl-CoA <-> CoA + [Dihydrolipoyllysine-residue (2-methylpropanoyl)transferase] S-(2-methylbutanoyl)dihydrolipoyllysine  (intracellular)
   Genes: HIMB5_00000210

9. (S)-Methylmalonate semialdehyde:NAD+ oxidoreductase (CoA-propanoylating), EC 1.2.1.27
   CoA + NAD(+) + (S)-methylmalonate semialdehyde <-> NADH(2-) + CO(2) + propionyl-CoA(4-)  (intracellular)
   Genes: HIMB5_00000150

10. L-leucine:NAD+ oxidoreductase (deaminating), EC 1.4.1.9
   H(+) + NADH(2-) + NH4(+) + 4-methyl-2-oxopentanoate <-> L-leucine zwitterion + H2O + NAD(+)  (intracellular)
   Genes: HIMB5_00001670

11. L-Leucine:2-oxoglutarate aminotransferase, EC 2.6.1.42, 2.6.1.6, 2.6.1.67
   4-methyl-2-oxopentanoate + L-glutamate <-> L-leucine zwitterion + 2-oxoglutarate  (intracellular)
   Genes: HIMB5_00001670

12. L-Valine:2-oxoglutarate aminotransferase, EC 2.6.1.42, 2.6.1.6
   3-methyl-2-oxobutanoate + L-glutamate <-> L-valine zwitterion + 2-oxoglutarate  (intracellular)
   Genes: HIMB5_00001670

13. L-Valine:NAD+ oxidoreductase(deaminating), EC 1.4.1.23, 1.4.1.9
   H(+) + NADH(2-) + NH4(+) + 3-methyl-2-oxobutanoate <-> L-valine zwitterion + H2O + NAD(+)  (intracellular)
   Genes: HIMB5_00001670

Subsystem: Valine, leucine and isoleucine degradation